Path2Models BMID000000140969: Propanoate metabolism
Organism: Desulfitobacterium hafniense (strain Y51)
11 reactions and 25 genes.
The model assigns no subsystems; reactions are grouped by the KEGG pathway of their KEGG reaction, so a group may be only a fragment of its pathway. Arrows are two-way because the pipeline did not curate directions.

1. Acetyl-CoA:acetyl-CoA C-acetyltransferase, EC 2.3.1.16, 2.3.1.9
   CoA + acetoacetyl-CoA(4-) ⇌ 2 acetyl-CoA(4-)  (intracellular)
   Genes: DSY0632 or DSY0639 or DSY1567 or DSY1710 or DSY2402 or DSY3302

2. Acetyl-CoA:carbon-dioxide ligase (ADP-forming), EC 6.4.1.2
   H(+) + malonyl-CoA(5-) + ADP + phosphate ⇌ acetyl-CoA(4-) + ATP + bicarbonate  (intracellular)
   Genes: DSY1315 or DSY1316 or DSY2366

3. ATP:propanoate adenylyltransferase, EC 2.8.3.1, 6.2.1.1, 6.2.1.17
   H(+) + ATP + propionate ⇌ diphosphate(3-) + propanoyl-AMP(1-)  (intracellular)
   Genes: DSY0515

4. Propionyladenylate:CoA propionyltransferase, EC 6.2.1.1, 6.2.1.17
   H(+) + AMP + propionyl-CoA(4-) ⇌ CoA + propanoyl-AMP(1-)  (intracellular)
   Genes: DSY0515

5. ATP:propanoate phosphotransferase, EC 2.7.2.1, 2.7.2.15
   ATP + propionate ⇌ propanoyl phosphate + ADP  (intracellular)
   Genes: DSY2668

6. propanoyl-CoA:phosphate propanoyltransferase, EC 2.3.1.8, 2.3.1.n10
   CoA + propanoyl phosphate ⇌ propionyl-CoA(4-) + phosphate  (intracellular)
   Genes: DSY2876 or DSY4992

7. propanoyl-CoA:formate C-propanoyltransferase, EC 2.3.1.54
   formate + propionyl-CoA(4-) ⇌ CoA + 2-oxobutanoate  (intracellular)
   Genes: DSY0416 or DSY3016 or DSY5006

8. propanoyl-CoA:oxaloacetate C-propanoyltransferase (thioester-hydrolysing, 1-carboxyethyl-forming), EC 2.3.3.5, 4.1.3.31
   H2O + oxaloacetate + propionyl-CoA(4-) ⇌ H(+) + (2R,3S)-2-methylcitrate + CoA  (intracellular)
   Genes: DSY4425

9. Succinate:CoA ligase (ADP-forming), EC 6.2.1.4, 6.2.1.5
   ADP + phosphate + succinyl-CoA(5-) ⇌ CoA + succinate(2-) + ATP  (intracellular)
   Genes: DSY0245 or DSY0246 or DSY0982 or DSY0983 or DSY1925 or DSY1926

10. Succinate:CoA ligase (GDP-forming), EC 6.2.1.4
   H(+) + CoA + succinate(2-) + GTP ⇌ GDP(2-) + phosphate + succinyl-CoA(5-)  (intracellular)
   Genes: DSY0245 or DSY0246 or DSY0982 or DSY0983 or DSY1925 or DSY1926

11. (R)-Methylmalonyl-CoA CoA-carbonylmutase, EC 5.4.99.2
   succinyl-CoA(5-) ⇌ (R)-methylmalonyl-CoA(5-)  (intracellular)
   Genes: DSY1563 or DSY1564

Genes: DSY0245, DSY0246, DSY0982, DSY0983, DSY1925, DSY1926, DSY0632, DSY0639, DSY1567, DSY1710, DSY2402, DSY3302, DSY1563, DSY1564, DSY1315, DSY1316, DSY2366, DSY2876, DSY4992, DSY0416, DSY3016, DSY5006, DSY0515, DSY2668, DSY4425